Galactose metabolism in Shewanella baltica OS117
Subsystem of Path2Models BMID000000142363, a genome-scale metabolic model of Shewanella baltica OS117. It holds 7 reactions and 7 genes.
The model assigns no subsystems; reactions are grouped by the KEGG pathway of their KEGG reaction, so a group may be only a fragment of its pathway. Arrows are two-way because the pipeline did not curate directions.

reaction | equation | compartment | EC | gene rule | PMID
alpha-D-Glucose 1-phosphate 1,6-phosphomutase | alpha-D-glucose 6-phosphate(2-) <=> alpha-D-glucose 1-phosphate(2-) | intracellular | 5.4.2.10, 5.4.2.2, 5.4.2.5, 5.4.2.6, 5.4.2.8 | Sbal117_2348 | -
UTP:alpha-D-glucose-1-phosphate uridylyltransferase | H(+) + diphosphate(3-) + UDP-D-glucose(2-) <=> H(+) + UTP (3-) + alpha-D-glucose 1-phosphate(2-) | intracellular | 2.7.7.9 | Sbal117_1592 | -
ATP:alpha-D-glucose 6-phosphotransferase | H(+) + alpha-D-glucose 6-phosphate(2-) + ADP <=> ATP + alpha-D-glucose | intracellular | 2.7.1.1, 2.7.1.2 | Sbal117_1514 | -
alpha-D-Glucose 6-phosphate phosphohydrolase | H2O + alpha-D-glucose 6-phosphate(2-) <=> phosphate + alpha-D-glucose | intracellular | 3.1.3.9 | Sbal117_1514 | -
sucrose glucohydrolase | sucrose + H2O <=> beta-D-fructofuranose + D-glucopyranose | intracellular | 3.2.1.10, 3.2.1.20, 3.2.1.26, 3.2.1.48 | Sbal117_2411 or Sbal117_2461 | -
UDP-glucose 4-epimerase | UDP-D-glucose(2-) <=> UDP-alpha-D-galactose | intracellular | 5.1.3.2 | Sbal117_1591 | -
ATP:D-galactose 1-phosphotransferase | H(+) + alpha-D-galactose 1-phosphate(2-) + ADP <=> ATP + D-galactopyranose | intracellular | 2.7.1.6 | Sbal117_3883 | -